Organism: Homo sapiens
Category: Metabolic

## Reactions and transport
1. NADH + Dihydroxyacetone phosphate + Hydrogen Ion => NAD + Glycerol 3-phosphate; catalysed by Glycerol-3-phosphate dehydrogenase [NAD(+)], cytoplasmic (GPD1)
2. Isotetracosanoyl-CoA + Glycerol 3-phosphate => Coenzyme A + LPA(i-24:0/0:0); catalysed by Glycerol-3-phosphate acyltransferase 1, mitochondrial (GPAM)
3. Nonadecanoyl-CoA + LPA(i-24:0/0:0) => Coenzyme A + PA(i-24:0/19:0); catalysed by 1-acyl-sn-glycerol-3-phosphate acyltransferase alpha (AGPAT1)
4. Water + PA(i-24:0/19:0) => DG(i-24:0/19:0/0:0) + Phosphate; catalysed by Phosphatidate phosphatase LPIN1 (LPIN1)
5. DG(i-24:0/19:0/0:0) + Anteisotridecanoyl-CoA => Coenzyme A + TG(i-24:0/19:0/a-13:0); catalysed by Diacylglycerol O-acyltransferase 1 (DGAT1)

## Linked pathways
Glycolysis via Dihydroxyacetone phosphate

## Proteins
Glycerol-3-phosphate acyltransferase 1, mitochondrial (GPAM, Q9HCL2); Glycerol-3-phosphate dehydrogenase [NAD(+)], cytoplasmic (GPD1, P21695); 1-acyl-sn-glycerol-3-phosphate acyltransferase alpha (AGPAT1, Q99943); Diacylglycerol O-acyltransferase 1 (DGAT1, O75907); Phosphatidate phosphatase LPIN1 (LPIN1, Q14693)

## Metabolites
Anteisotridecanoyl-CoA; Coenzyme A; DG(i-24:0/19:0/0:0); Dihydroxyacetone phosphate; Glycerol 3-phosphate; Hydrogen Ion; Isotetracosanoyl-CoA; LPA(i-24:0/0:0); NAD; NADH; Nonadecanoyl-CoA; PA(i-24:0/19:0); Phosphate; TG(i-24:0/19:0/a-13:0); Water

## Summary
A triglyceride (TG, triacylglycerol, TAG, or triacylglyceride) is an ester derived from glycerol and three fatty acids. Triglycerides are the main constituents of body fat in humans and other animals, as well as vegetable fat. They are also present in the blood to enable the bidirectional transference of adipose fat and blood glucose from the liver, and are a major component of human skin oils. (Wikipedia) De novo biosynthesis of triglycerides is also known as the phosphatidic acid pathway, and it is mainly associated with the liver and adipose tissue. All membrane-localized enzymes are coloured dark green in the image. First, dihydroxyacetone phosphate (or glycerone phosphate) from glycolysis is used by the cytosolic enzyme glycerol-3-phosphate dehydrogenase [NAD(+)] to synthesize sn-glycerol 3-phosphate. Second, the mitochondrial outer membrane enzyme glycerol-3-phosphate acyltransferase esterifies an acyl-group to the sn-1 position of sn-glycerol 3-phosphate to form 1-acyl-sn-glycerol 3-phosphate (lysophosphatidic acid or LPA). The next three steps are localized to the endoplasmic reticulum membrane. The enzyme 1-acyl-sn-glycerol-3-phosphate acyltransferase converts LPA into phosphatidic acid (1,2-diacyl-sn-glycerol 3-phosphate) by esterifying an acyl-group to the sn-2 position of the glycerol backbone. Next, magnesium-dependent phosphatidate phosphatase catalyzes the conversion of phosphatidic acid into diacylglycerol. Last, the enzyme diacylglycerol O-acyltransferase synthesizes triacylglycerol from diacylglycerol and a fatty acyl-CoA.

## References
PMID 18238778, PMID 21873652, PMID 16214399, PMID 8944226, PMID 24549054, PMID 7772607, PMID 14702039, PMID 17974005

Pathway: De Novo Triacylglycerol Biosynthesis TG(i-24:0/19:0/a-13:0) (SMP0042695, PW043599)